Cardiolipin Biosynthesis CL(10:0/a-13:0/a-13:0/18:0) (SMP0179343)

Organism: Homo sapiens
Category: Metabolic

Description:
Cardiolipin (CL) is an important component of the inner mitochondrial membrane where it constitutes about 20% of the total lipid composition. It is essential for the optimal function of numerous enzymes that are involved in mitochondrial energy metabolism (Wikipedia). Cardiolipin biosynthesis occurs mainly in the mitochondria, but there also exists an alternative synthesis route for CDP-diacylglycerol that takes place in the endoplasmic reticulum. This second route may supplement this pathway. All membrane-localized enzymes are coloured dark green in the image. First, dihydroxyacetone phosphate (or glycerone phosphate) from glycolysis is used by the cytosolic enzyme glycerol-3-phosphate dehydrogenase [NAD(+)] to synthesize sn-glycerol 3-phosphate. Second, the mitochondrial outer membrane enzyme glycerol-3-phosphate acyltransferase esterifies an acyl-group to the sn-1 position of sn-glycerol 3-phosphate to form 1-acyl-sn-glycerol 3-phosphate (lysophosphatidic acid or LPA). Third, the enzyme 1-acyl-sn-glycerol-3-phosphate acyltransferase converts LPA into phosphatidic acid (PA or 1,2-diacyl-sn-glycerol 3-phosphate) by esterifying an acyl-group to the sn-2 position of the glycerol backbone. PA is then transferred to the inner mitochondrial membrane to continue cardiolipin synthesis. Fourth, magnesium-dependent phosphatidate cytidylyltransferase catalyzes the conversion of PA into CDP-diacylglycerol. Fifth, CDP-diacylglycerol--glycerol-3-phosphate 3-phosphatidyltransferase synthesizes phosphatidylglycerophosphate (PGP). Sixth, phosphatidylglycerophosphatase and protein-tyrosine phosphatase dephosphorylates PGP to form phosphatidylglycerol (PG). Last, cardiolipin synthase catalyzes the synthesis of cardiolipin by transferring a phosphatidyl group from a second CDP-diacylglycerol to PG. It requires a divalent metal cation cofactor.

Proteins:
Glycerol-3-phosphate dehydrogenase [NAD(+)], cytoplasmic (GPD1, P21695); 1-Acyl-sn-glycerol-3-phosphate acyltransferase epsilon (AGPAT5, Q9NUQ2); Phosphatidate cytidylyltransferase 2 (CDS2, O95674); CDP-diacylglycerol--glycerol-3-phosphate 3-phosphatidyltransferase, mitochondrial (PGS1, Q32NB8); Phosphatidylglycerophosphatase and protein-tyrosine phosphatase 1 (PTPMT1, Q8WUK0); Cardiolipin synthase (CRLS1, Q9UJA2); Glycerol-3-phosphate acyltransferase

Genes in the diagram:
GPAM

Metabolites:
Anteisotridecanoyl-CoA; Coenzyme A; Cytidine monophosphate; Cytidine triphosphate; Decanoyl-CoA; Dihydroxyacetone phosphate; Glycerol 3-phosphate; Hydrogen Ion; LysoPA(10:0/0:0); NAD; NADH; PA(10:0/a-13:0); PG(16:0/16:0); Phosphate; Pyrophosphate; Water

Reactions among these elements:
1. Dihydroxyacetone phosphate + NADH => Glycerol 3-phosphate + NAD; catalysed by Glycerol-3-phosphate dehydrogenase [NAD(+)], cytoplasmic (GPD1)
2. Decanoyl-CoA + Glycerol 3-phosphate => Coenzyme A + LysoPA(10:0/0:0); catalysed by Glycerol-3-phosphate acyltransferase (GPAM), glycerol-3-phosphate acyltransferase
3. LysoPA(10:0/0:0) + Anteisotridecanoyl-CoA => Coenzyme A + PA(10:0/a-13:0); catalysed by 1-Acyl-sn-glycerol-3-phosphate acyltransferase epsilon

References:
PMID 16678169, PMID 21173190, PMID 22409430, PMID 16460752, PMID 24549054, PMID 7772607, PMID 14702039, PMID 17974005